MR1_base (Unsaif/metabolic_modelling_advancements): Pentose phosphate pathway
Organism: an organism or community that the file does not name
11 reactions and 10 genes.
The model file names no subsystems; reactions are grouped by the subsystem or pathway that their identifiers have in BiGG, VMH, KEGG or MetaCyc, so a group may be only a fragment of its pathway.

1. Glucose 6-phosphate dehydrogenase, EC 1.1.1.49
   D-Glucose 6-phosphate + NADP+ <=> 6-phospho-D-glucono-1,5-lactone + H+ + NADPH  (cytosol)
   Genes: NP_718076.1

2. 6-phosphogluconolactonase, EC 3.1.1.31
   6-phospho-D-glucono-1,5-lactone + H2O => 6-Phospho-D-gluconate + H+  (cytosol)
   Genes: NP_718075.1

3. 6-phosphogluconate dehydratase, EC 4.2.1.12
   6-Phospho-D-gluconate => 2-Dehydro-3-deoxy-D-gluconate 6-phosphate + H2O  (cytosol)
   Genes: NP_718074.1

4. 2-dehydro-3-deoxy-phosphogluconate aldolase, EC 4.1.2.55
   2-Dehydro-3-deoxy-D-gluconate 6-phosphate => Glyceraldehyde 3-phosphate + Pyruvate  (cytosol)
   Genes: NP_718073.1

5. Transaldolase, EC 2.2.1.2
   Glyceraldehyde 3-phosphate + Sedoheptulose 7-phosphate <=> D-Erythrose 4-phosphate + D-Fructose 6-phosphate  (cytosol)
   Genes: NP_719093.1

6. Transketolase, EC 2.2.1.1
   D-Erythrose 4-phosphate + D-Xylulose 5-phosphate <=> D-Fructose 6-phosphate + Glyceraldehyde 3-phosphate  (cytosol)
   Genes: NP_716559.1

7. Transketolase, EC 2.2.1.1
   Alpha-D-Ribose 5-phosphate + D-Xylulose 5-phosphate <=> Glyceraldehyde 3-phosphate + Sedoheptulose 7-phosphate  (cytosol)
   Genes: NP_716559.1

8. Phosphogluconate dehydrogenase, EC 1.1.1.44
   6-Phospho-D-gluconate + NADP+ => CO2 + NADPH + D-Ribulose 5-phosphate  (cytosol)
   Genes: NP_717509.1

9. Ribulose 5-phosphate 3-epimerase, EC 5.1.3.1
   D-Ribulose 5-phosphate <=> D-Xylulose 5-phosphate  (cytosol)
   Genes: NP_715932.1

10. Ribose-5-phosphate isomerase, EC 5.3.1.6
   Alpha-D-Ribose 5-phosphate <=> D-Ribulose 5-phosphate  (cytosol)
   Genes: NP_716775.1

11. Glucose 6 phosphate isomerase, EC 5.3.1.9
   D-Glucose 6-phosphate <=> Beta D glucose 6 phosphate  (cytosol)
   Genes: NP_719094.1

Genes: NP_718073.1, NP_718074.1, NP_718076.1, NP_719094.1, NP_717509.1, NP_718075.1, NP_715932.1, NP_716775.1, NP_719093.1, NP_716559.1